thiazole component of thiamine diphosphate biosynthesis II in an organism or community that the file does not name
Subsystem of filtered-Reactions.tbl (DriesClose/Validation-PaRMMoSaHN), a genome-scale metabolic model of an organism or community that the file does not name. It holds 3 reactions and 5 genes.

reaction | equation | compartment | EC | gene rule | PMID
1-Deoxy-D-xylulose-5-phosphate pyruvate-lyase (carboxylating) | Pyruvate + H+ + Glyceraldehyde3-phosphate → CO2 + 1-deoxy-D-xylulose5-phosphate | cytosol | 2.2.1.7, 4.1.3.37 | BPNJPA_06715 or BPNJPA_15530 | -
RXN-9787 | L-Cysteine + a [ThiI sulfur-carrier protein]-L-cysteine → L-Alanine + a ThiI persulfide | cytosol | 2.8.1.7 | BPNJPA_06095 or BPNJPA_06940 or BPNJPA_11860 | -
RXN-9788 | 2 Reducedferredoxin + a ThiI persulfide + Adenylated-ThiS-Proteins → AMP + 2 Oxidizedferredoxin + a [ThiI sulfur-carrier protein]-L-cysteine + C-terminal Gly-NH-CH(2)-C(O)SH residue | cytosol | 2.8.1.7 | BPNJPA_06095 or BPNJPA_06940 or BPNJPA_11860 | -

Genes: BPNJPA_06715, BPNJPA_15530, BPNJPA_06095, BPNJPA_06940, BPNJPA_11860